Cysteine Metabolism in an organism or community that the file does not name
Subsystem of Streptomyces_YR139_pacbio.gbk_genome_proteins_newids (pranjan77/syncom_tests), a genome-scale metabolic model of an organism or community that the file does not name. It holds 3 reactions.
The model file names no subsystems; reactions are grouped by the subsystem or pathway that their identifiers have in BiGG, VMH, KEGG or MetaCyc, so a group may be only a fragment of its pathway.

- 2 Reduced glutathione + S-Sulfo-L-cysteine => L-Cysteine + Oxidized glutathione + H+ + Sulfite in the cytosol. S-sulfo-L-cysteine sulfite lyase, no gene assigned. MetaNetX MNXR104299.
- L-Cysteine <=> L-Alanine + Sulfur in the cytosol. Cysteine desulfurase, no gene assigned. MetaNetX MNXR138195.
- Acetyl-CoA + L-Serine <=> O-Acetyl-L-serine + CoA in the cytosol. Serine O-acetyltransferase (EC 2.3.1.30), no gene assigned. Rhea 24560, 24561; KEGG R00586; MetaNetX MNXR104275.